AGORA2 Escherichia coli Jurua 18 11: Xenobiotics metabolism
Organism: Escherichia coli Jurua 18 11
35 reactions and 41 genes.

1. 2-Aryl-2-methylmalonate carboxy-lyase (AMMCL)
   2-Aryl-2-methylmalonate + proton <-> 2-Arylpropionate + Carbon dioxide  (cytosol)
   Genes: ECJURUA1811_RS12970 or WP_001283499.1

2. alcophosphamide:NAD+ oxidoreductase (APOR)
   Aldophosphamide + proton + Nicotinamide adenine dinucleotide - reduced <-> Alcophosphamide + Nicotinamide adenine dinucleotide  (cytosol)
   Genes: ECJURUA1811_RS20060 or WP_000855625.1 or ECJURUA1811_RS23965 or ECJURUA1811_RS08200 or WP_000737352.1 or ECJURUA1811_RS02120 or ECJURUA1811_RS07085

3. 2-carboxybenzaldehyde dehydrogenase (CBZALDDH)
   Water + Nicotinamide adenine dinucleotide + o-Formylbenzoic acid <-> 2 proton + Nicotinamide adenine dinucleotide - reduced + Phthalate  (cytosol)
   Genes: ECJURUA1811_RS18660 or WP_001363239.1 or WP_000799956.1

4. Cyclohexylamine:oxygen oxidoreductase (deaminating) (CHAOR)
   Cyclohexylamine + Water + O2 -> Cyclohexanone + Hydrogen peroxide + Ammonium  (cytosol)
   Genes: ECJURUA1811_RS14000 or WP_001094499.1

5. (1-Hydroxycyclohexan-1-yl)acetyl-CoA cyclohexanone-lyase (HCHACHL)
   (1-Hydroxycyclohexan-1-yl)acetyl-CoA <-> Acetyl-CoA + Cyclohexanone + proton  (cytosol)
   Genes: ECJURUA1811_RS02250 or WP_001013499.1

6. cis-3-Chloro-2-propene-1-ol:NAD+ oxidoreductase (CLPOR)
   cis-3-Chloro-2-propene-1-ol + Nicotinamide adenine dinucleotide <-> cis-3-Chloroallyl aldehyde + proton + Nicotinamide adenine dinucleotide - reduced  (cytosol)
   Genes: ECJURUA1811_RS02120 or ECJURUA1811_RS07085 or ECJURUA1811_RS08200 or WP_000737352.1 or ECJURUA1811_RS23965 or ECJURUA1811_RS20060 or WP_000855625.1

7. Cephalosporin-C acetylhdrolase (CSPRNAH)
   Cephalosporin C + Water <-> Acetate + Deacetylcephalosporin C + proton  (cytosol)
   Genes: WP_001296987.1

8. Malonyl-CoA:3,4-dichloroaniline N-malonyltransferase (DCAMT)
   3,4-Dichloroaniline + Malonyl-CoA <-> N-(3,4-Dichlorophenyl)-malonamate + Coenzyme A  (cytosol)
   Genes: ECJURUA1811_RS08125 or WP_000187896.1

9. Dichloromethane chloride-lyase (chloride-hydrolysing) (DCMTHCL)
   Dichloromethane + Water <-> 2 Hydrochloric Acid + formaldehyde  (cytosol)
   Genes: ECJURUA1811_RS16830 or WP_000281680.1 or ECJURUA1811_RS21455

10. formaldehyde:NAD+ oxidoreductase (mycothiol-formylating) (FALDOR)
   formaldehyde + Mycothiol + Nicotinamide adenine dinucleotide <-> proton + Nicotinamide adenine dinucleotide - reduced + S-Formylmycothiol  (cytosol)
   Genes: WP_001363239.1 or WP_000799956.1 or ECJURUA1811_RS18660

11. 5,6-dihydro-5-fluorouracil amidohydrolase (DHFUAH)
   5,6-Dihydro-5-fluorouracil + Water <-> alpha-Fluoro-beta-ureidopropionic acid + proton  (cytosol)
   Genes: ECJURUA1811_RS23340 or ECJURUA1811_RS01210

12. 5-deoxy-5-fluorocytidine aminohydrolase (DOFCAH)
   5-Deoxy-5-fluorocytidine + Water + proton <-> 5-Deoxy-5-fluorouridine + Ammonium  (cytosol)
   Genes: ECJURUA1811_RS03095

13. N-Formimino-L-aspartate iminohydrolase (FASPIH)
   Water + N-Formimino-L-aspartate <-> N-Formyl-L-aspartate + Ammonium  (cytosol)
   Genes: ECJURUA1811_RS03030

14. ATP:5-fluorodeoxyuridine 5-phosphotransferase (FDOUPT)
   5-Fluorodeoxyuridine + ATP <-> 5-Fluorodeoxyuridine monophosphate + ADP  (cytosol)
   Genes: WP_001173673.1

15. ATP:5-fluorouridine 5-phosphotransferase (FUDNPT)
   5-Fluorouridine + ATP <-> 5-Fluorouridine monophosphate + ADP  (cytosol)
   Genes: WP_000808376.1 or ECJURUA1811_RS15320

16. 5-fluorouridine monophosphate:diphosphate phospho-alpha-D-ribosyl-transferase (FUMNPRT)
   5-Fluorouracil + proton + 5-Phospho-alpha-D-ribose 1-diphosphate <-> 5-Fluorouridine monophosphate + Diphosphate  (cytosol)
   Genes: WP_000334220.1 or ECJURUA1811_RS12730

17. ATP:guanidinoethyyl-methyl-phosphate phosphotransferase (GEMPPT)
   ATP + Guanidinoethyl methyl phosphate <-> ADP + proton + N-Phosphoguanidinoethyl methyl phosphate  (cytosol)
   Genes: ECJURUA1811_RS13610 or WP_000529576.1

18. 4-Hydroxybenzoylformate carboxy-lyase (HBZLFCL)
   4-Hydroxybenzoylformate + proton <-> 4-Hydroxybenzaldehyde (iJN746) + Carbon dioxide  (cytosol)
   Genes: ECJURUA1811_RS09770

19. Trichloroethanol:NAD+ Oxidoreductase (HMR_7038), EC 1.1.1.1
   Chloral Hydrate + proton + Nicotinamide adenine dinucleotide - reduced -> Trichloroethanol + Water + Nicotinamide adenine dinucleotide  (cytosol)
   Genes: ECJURUA1811_RS23965 or ECJURUA1811_RS20060 or WP_000855625.1 or ECJURUA1811_RS07085 or ECJURUA1811_RS02120 or ECJURUA1811_RS08200 or WP_000737352.1

20. 4-Hydroxymethylsalicylaldehyde: NAD+ Oxidoreductase (HMSALDOR)
   2-Hydroxy-4-hydroxymethyl-benzaldehyde + Water + Nicotinamide adenine dinucleotide <-> 4-Hydroxymethylsalicylate + 2 proton + Nicotinamide adenine dinucleotide - reduced  (cytosol)
   Genes: WP_000799956.1 or WP_001363239.1 or ECJURUA1811_RS18660

21. 1-Hydroxy-2-naphthaldehyde: NAD+ Oxidoreductase (HNALDOR)
   1-Hydroxy-2-naphthaldehyde + Water + Nicotinamide adenine dinucleotide <-> 1-Hydroxy-2-naphthoate + 2 proton + Nicotinamide adenine dinucleotide - reduced  (cytosol)
   Genes: ECJURUA1811_RS18660 or WP_000799956.1 or WP_001363239.1

22. 2-hydroxy-6-oxocyclohexane-1-carbonyl-CoA hydrolase (decyclizing) (HOCHCCOAH)
   6-Oxo-2-hydroxycyclohexane-1-carboxyl-CoA + Water <-> 3-Hydroxypimelyl-CoA + proton  (cytosol)
   Genes: ECJURUA1811_RS11935 or WP_000425460.1 or ECJURUA1811_RS02265

23. 4-hydroxy-5-phenyltetrahydro-1,3-oxazin-2-one:NAD+ oxidoreductase (HPTHOOR)
   4-Hydroxy-5-phenyltetrahydro-1,3-oxazin-2-one + Nicotinamide adenine dinucleotide <-> 5-Phenyl-1,3-oxazinane-2,4-dione + proton + Nicotinamide adenine dinucleotide - reduced  (cytosol)
   Genes: WP_000855625.1 or ECJURUA1811_RS20060 or ECJURUA1811_RS23965 or WP_000737352.1 or ECJURUA1811_RS08200 or ECJURUA1811_RS07085 or ECJURUA1811_RS02120

24. 3-Isopropylbut-3-enoyl-CoA thioesterase (IPBET)
   3-Isopropylbut-3-enoyl-CoA + Water <-> 3-Isopropylbut-3-enoic acid + Coenzyme A + 2 proton  (cytosol)
   Genes: ECJURUA1811_RS02265 or WP_000425460.1 or ECJURUA1811_RS11935

25. 2-Ketocyclohexane-1-carboxyl-CoA Hydrolase (KCHCCOAH)
   2-Oxocyclohexane-1-carbonyl-CoA + Water <-> 2 proton + Pimeloyl-CoA  (cytosol)
   Genes: ECJURUA1811_RS02265 or WP_000425460.1 or ECJURUA1811_RS11935

26. ATP:5-methyldeoxycytidine-5-phosphate phosphotransferase (MDOCPPT)
   ATP + Deoxy-5-methylcytidylate <-> 5-Methyldeoxycytidine diphosphate + ADP  (cytosol)
   Genes: WP_000224573.1

27. 3-Methylsalicylaldehyde: NAD+ Oxidoreductase (MSALDOR)
   Water + 2-Hydroxy-3-methylbenzaldehyde + Nicotinamide adenine dinucleotide <-> 3-Methylsalicylate + 2 proton + Nicotinamide adenine dinucleotide - reduced  (cytosol)
   Genes: ECJURUA1811_RS18660 or WP_000799956.1 or WP_001363239.1

28. 1-Naphthaldehyde: NAD+ Oxidoreductase (NPTHALDOR)
   1-Naphthaldehyde + Water + Nicotinamide adenine dinucleotide <-> alpha-Naphthoic acid + 2 proton + Nicotinamide adenine dinucleotide - reduced  (cytosol)
   Genes: ECJURUA1811_RS18660 or WP_001363239.1 or WP_000799956.1

29. 2-Naphthaldehyde: NAD+ Oxidoreductase (NPTHLTOR)
   2-Naphthaldehyde + Water + Nicotinamide adenine dinucleotide <-> beta-Naphthoic acid + 2 proton + Nicotinamide adenine dinucleotide - reduced  (cytosol)
   Genes: ECJURUA1811_RS18660 or WP_001363239.1 or WP_000799956.1

30. Penicillin hydrolase (PCNH)
   Water + Penicillin <-> proton + Penicilloic acid  (cytosol)
   Genes: ECJURUA1811_RS01210 or ECJURUA1811_RS23340

31. Penicillin G Hydrolase (PNCLNH)
   Water + Penicillin G -> Benzylpenicilloic acid + proton  (cytosol)
   Genes: ECJURUA1811_RS01210 or ECJURUA1811_RS23340

32. 2-phenyl-1,3-propanediol monocarbamate:NAD+ oxidoreductase (PPDMCOR)
   2-Phenyl-1,3-propanediol monocarbamate + Nicotinamide adenine dinucleotide <-> 3-Carbamoyl-2-phenylpropionaldehyde + proton + Nicotinamide adenine dinucleotide - reduced  (cytosol)
   Genes: ECJURUA1811_RS20060 or WP_000855625.1 or ECJURUA1811_RS23965 or ECJURUA1811_RS08200 or WP_000737352.1 or ECJURUA1811_RS07085 or ECJURUA1811_RS02120

33. trans-3-Chloro-2-propene-1-ol:NAD+ oxidoreductase (TCLPOR)
   Nicotinamide adenine dinucleotide + trans-3-Chloro-2-propene-1-ol <-> proton + Nicotinamide adenine dinucleotide - reduced + trans-3-Chloroallyl aldehyde  (cytosol)
   Genes: ECJURUA1811_RS08200 or WP_000737352.1 or ECJURUA1811_RS02120 or ECJURUA1811_RS07085 or ECJURUA1811_RS20060 or WP_000855625.1 or ECJURUA1811_RS23965

34. 6-thioinosine 5-monophosphate:NAD+ oxidoreductase (TIMNPOR)
   6-Thioinosine 5-monophosphate + Water + Nicotinamide adenine dinucleotide <-> 6-Thioxanthine 5-monophosphate + proton + Nicotinamide adenine dinucleotide - reduced  (cytosol)
   Genes: WP_001299507.1

35. ATP:viomycin O-phosphotransferase (VMCNPT)
   ATP + Viomycin <-> ADP + proton + O-Phosphoviomycin  (cytosol)
   Genes: ECJURUA1811_RS22785 or WP_000002907.1

Genes: ECJURUA1811_RS12970, WP_001283499.1, ECJURUA1811_RS20060, WP_000855625.1, ECJURUA1811_RS23965, ECJURUA1811_RS08200, WP_000737352.1, ECJURUA1811_RS02120, ECJURUA1811_RS07085, ECJURUA1811_RS18660, WP_001363239.1, WP_000799956.1, ECJURUA1811_RS14000, WP_001094499.1, WP_001296987.1, ECJURUA1811_RS08125, WP_000187896.1, ECJURUA1811_RS16830, WP_000281680.1, ECJURUA1811_RS21455, ECJURUA1811_RS23340, ECJURUA1811_RS01210, ECJURUA1811_RS03095, ECJURUA1811_RS03030, WP_001173673.1, WP_000808376.1, ECJURUA1811_RS15320, WP_000334220.1, ECJURUA1811_RS12730, ECJURUA1811_RS13610, WP_000529576.1, ECJURUA1811_RS09770, ECJURUA1811_RS02250, WP_001013499.1, ECJURUA1811_RS11935, WP_000425460.1, ECJURUA1811_RS02265, WP_000224573.1, WP_001299507.1, ECJURUA1811_RS22785, WP_000002907.1